Intracellular demand in an organism or community that the file does not name
Subsystem of m_model (jdtibochab/coralme-models), a genome-scale metabolic model of an organism or community that the file does not name. It holds 12 reactions.

Boundary reactions, cytosol, leaves the system: Aminoacetaldehyde; C10:0-Medium-chain length Polyhydroxyalkanoate.; C12:0-Medium-chain length Polyhydroxyalkanoate.; C12:1-Medium-chain length Polyhydroxyalkanoate.; C14:0-Medium-chain length Polyhydroxyalkanoate.; C14:1-Medium-chain length Polyhydroxyalkanoate.; C6:0-Medium-chain length Polyhydroxyalkanoate; C8:0-Medium-chain length Polyhydroxyalkanoate.; 5'-Deoxyadenosine; Formaldehyde; Medium-chain length Polyhydroxyalkanoate (Total); Pentanal.